Pathway: Lysine degradation - Escherichia coli clone D i2
KEGG pathway eld00310
Organism: Escherichia coli clone D i2 (Prokaryotes > Bacteria > Enterobacteria > Escherichia)
Projected from a reference pathway through KEGG orthologs, so not all of it need apply to this organism.
Class: Metabolism > Amino acid metabolism

## Lysine degradation, bacteria, L-lysine => succinate (module M00956, complete in this genome)
1. L-Lysine => Cadaverine. L-Lysine <=> Cadaverine + CO2 (R00462, EC 4.1.1.18). Catalysed by lysine decarboxylase: ldcC (i02_0206), cadA (i02_4725).
2. Cadaverine => 5-Aminopentanal. Cadaverine + 2-Oxoglutarate <=> 5-Aminopentanal + L-Glutamate (R12214, EC 2.6.1.82). Catalysed by putrescine aminotransferase: ygjG (i02_3520).
3. 5-Aminopentanal => 5-Aminopentanoate. 5-Aminopentanal + NAD+ + H2O <=> 5-Aminopentanoate + NADH + H+ (R12215, EC 1.2.1.19). Catalysed by aminobutyraldehyde dehydrogenase: ydcW (i02_1692).
4. 5-Aminopentanoate <=> 5-Oxopentanoate. 5-Aminopentanoate + 2-Oxoglutarate <=> 5-Oxopentanoate + L-Glutamate (R02274, EC 2.6.1.48). Catalysed by 4-aminobutyrate aminotransferase / (S)-3-amino-2-methylpropionate transaminase / 5-aminovalerate transaminase: gabT (i02_2941).
5. 5-Oxopentanoate <=> Glutarate. 5-Oxopentanoate + NAD+ + H2O <=> Glutarate + NADH + H+ (R02401, EC 1.2.1.20). Catalysed by succinate-semialdehyde dehydrogenase / glutarate-semialdehyde dehydrogenase: gabD (i02_2940).
6. Glutarate + 2-Oxoglutarate => (S)-2-Hydroxyglutarate + Succinate. Glutarate + 2-Oxoglutarate + Oxygen <=> (S)-2-Hydroxyglutarate + Succinate + CO2 (R12216, EC 1.14.11.64). Catalysed by glutarate dioxygenase: ygaT (i02_2938).
7. (S)-2-Hydroxyglutarate => 2-Oxoglutarate. (S)-2-Hydroxyglutarate + Quinone <=> 2-Oxoglutarate + Hydroquinone (R12217, EC 1.1.5.13). Catalysed by (S)-2-hydroxyglutarate dehydrogenase: ygaF (i02_2939).

## Lysine degradation, bacteria, L-lysine => glutarate => succinate/acetyl-CoA (module M00957, partly present)
1. L-Lysine => 5-Aminopentanamide. Reaction R00449. No gene is listed for this step.
2. 5-Aminopentanamide => 5-Aminopentanoate. Reaction R02273. No gene is listed for this step.
3. 5-Aminopentanoate <=> 5-Oxopentanoate. Reaction R02274 (gabT), as in step 4 of module M00956.
4. 5-Oxopentanoate <=> Glutarate. Reaction R02401 (gabD), as in step 5 of module M00956.
5. Glutarate + 2-Oxoglutarate => (S)-2-Hydroxyglutarate + Succinate. Reaction R12216 (ygaT), as in step 6 of module M00956.
6. (S)-2-Hydroxyglutarate => 2-Oxoglutarate. Reaction R12217 (ygaF), as in step 7 of module M00956.
7. From the product of step 4: Glutarate => Glutaryl-CoA. Reaction R13035. No gene is listed for this step.
8. Glutaryl-CoA => Crotonoyl-CoA. Reaction R02488. No gene is listed for this step.
9. Crotonoyl-CoA => (S)-3-Hydroxybutanoyl-CoA. (S)-3-Hydroxybutanoyl-CoA <=> Crotonoyl-CoA + H2O (R03026, EC 4.2.1.17). Catalysed by 3-hydroxyacyl-CoA dehydrogenase / enoyl-CoA hydratase / 3-hydroxybutyryl-CoA epimerase: fadJ (i02_2683); 3-hydroxyacyl-CoA dehydrogenase / enoyl-CoA hydratase / 3-hydroxybutyryl-CoA epimerase / enoyl-CoA isomerase: fadB (i02_4387).
10. (S)-3-Hydroxybutanoyl-CoA <=> Acetoacetyl-CoA. (S)-3-Hydroxybutanoyl-CoA + NAD+ <=> Acetoacetyl-CoA + NADH + H+ (R01975, EC 1.1.1.35). Catalysed by 3-hydroxyacyl-CoA dehydrogenase / enoyl-CoA hydratase / 3-hydroxybutyryl-CoA epimerase: fadJ; 3-hydroxyacyl-CoA dehydrogenase / enoyl-CoA hydratase / 3-hydroxybutyryl-CoA epimerase / enoyl-CoA isomerase: fadB.
11. Acetoacetyl-CoA => Acetyl-CoA. 2 Acetyl-CoA <=> CoA + Acetoacetyl-CoA (R00238, EC 2.3.1.9). Catalysed by acetyl-CoA C-acetyltransferase: atoB (i02_2565), yqeF (i02_3160).

## Further reactions
L-Lysine <=> D-Lysine (R00460, EC 5.1.1.10). Catalysed by amino-acid racemase: ygeA (i02_3156).
2-Oxoadipate => (R)-2-Hydroxyglutarate. 2-Oxoadipate + Oxygen <=> (R)-2-Hydroxyglutarate + CO2 (R13011, EC 1.13.11.93). Catalysed by 2-oxoadipate dioxygenase/decarboxylase: ydcJ (i02_1672).
(R)-2-Hydroxyglutarate <=> 2-Oxoglutarate (R13036, EC 1.1.-.-). Catalysed by (R)-2-hydroxyglutarate dehydrogenase: ydiJ (i02_1904).
[Dihydrolipoyllysine-residue succinyltransferase] S-glutaryldihydrolipoyllysine => Glutaryl-CoA. Glutaryl-CoA + Enzyme N6-(dihydrolipoyl)lysine <=> CoA + [Dihydrolipoyllysine-residue succinyltransferase] S-glutaryldihydrolipoyllysine (R02571, EC 2.3.1.61). Catalysed by 2-oxoglutarate dehydrogenase E2 component (dihydrolipoamide succinyltransferase): sucB (i02_0774), i02_4619.
Enzyme N6-(dihydrolipoyl)lysine => Enzyme N6-(lipoyl)lysine. Enzyme N6-(dihydrolipoyl)lysine + NAD+ <=> Enzyme N6-(lipoyl)lysine + NADH + H+ (R07618, EC 1.8.1.4). Catalysed by dihydrolipoyl dehydrogenase: lpdA (i02_0132), i02_4620.
Acetoacetate + Butanoyl-CoA => Acetoacetyl-CoA. Butanoyl-CoA + Acetoacetate <=> Butanoic acid + Acetoacetyl-CoA (R01365, EC 2.8.3.9). Catalysed by acetate CoA/acetoacetate CoA-transferase alpha subunit: atoD (i02_2562); acetate CoA/acetoacetate CoA-transferase beta subunit: atoA (i02_2563).

## Modules complete in this genome
Lysine degradation, bacteria, L-lysine => succinate (M00956)
